Ubiquinone and other terpenoid-quinone biosynthesis in Bacillus cereus BAG2X1 1
Subsystem of AGORA2 Bacillus cereus BAG2X1 1, a genome-scale metabolic model of Bacillus cereus BAG2X1 1, version 2.01. It holds 26 reactions and 14 genes.

1. Chorismate pyruvate lyase (CHRPL), EC 4.1.3.40
   chorismate -> 4-hydroxybenzoate + Pyruvate  (cytosol)

2. Hydroxybenzoate octaprenyltransferase (HBZOPT), EC 2.5.1.39
   4-hydroxybenzoate + all-trans-Octaprenyl diphosphate -> 3-Octaprenyl-4-hydroxybenzoate + Diphosphate  (cytosol)

3. Octaprenyl-hydroxybenzoate decarboxylase (OPHBDC), EC 4.1.1.-
   3-Octaprenyl-4-hydroxybenzoate + H+ -> 2-Octaprenylphenol + CO2  (cytosol)

4. 2-Octaprenylphenol hydroxylase (anaerobic) (OPHHX3)
   2-Octaprenylphenol + 2 ATP + 3 H2O + NAD+ -> 2-Octaprenyl-6-hydroxyphenol + 2 ADP + 3 H+ + NADH + 2 phosphate  (cytosol)

5. 2-octaprenyl-6-hydroxyphenol methylase (OHPHM), EC 2.1.1.222, 2.1.1.64
   2-Octaprenyl-6-hydroxyphenol + S-Adenosyl-L-methionine -> 2-Octaprenyl-6-methoxyphenol + S-Adenosyl-L-homocysteine + H+  (cytosol)

6. 2-octaprenyl-6-methoxyphenol hydroxylase (anaerobic) (OMPHHX3), EC 1.14.13.-
   2-Octaprenyl-6-methoxyphenol + 2 ATP + 3 H2O + NAD+ -> 2-Octaprenyl-6-methoxy-1,4-benzoquinol + 2 ADP + 3 H+ + NADH + 2 phosphate  (cytosol)

7. 2-Octaprenyl-6-methoxy-benzoquinol methylase (OMBZLM), EC 2.1.1.201
   2-Octaprenyl-6-methoxy-1,4-benzoquinol + S-Adenosyl-L-methionine -> 2-Octaprenyl-3-methyl-6-methoxy- 1,4-benzoquinol + S-Adenosyl-L-homocysteine + H+  (cytosol)

8. 2-Octaprenyl-3-methyl-6-methoxy-1,4-benzoquinol hydroxylase (anaerobic) (OMMBLHX3), EC 1.14.13.-
   2-Octaprenyl-3-methyl-6-methoxy- 1,4-benzoquinol + 2 ATP + 3 H2O + NAD+ -> 2-Octaprenyl-3-methyl-5-hydroxy-6-methoxy-1,4-benzoquinol + 2 ADP + 3 H+ + NADH + 2 phosphate  (cytosol)

9. 3-Dimethylubiquinonol 3-methyltransferase (DMQMT), EC 2.1.1.64
   2-Octaprenyl-3-methyl-5-hydroxy-6-methoxy-1,4-benzoquinol + S-Adenosyl-L-methionine -> S-Adenosyl-L-homocysteine + H+ + Ubiquinol-8  (cytosol)

10. S-adenosylmethione,2-demthylmenaquinone methyltransferase (menaquinone 7) (AMMQT72)
   S-Adenosyl-L-homocysteine + Menaquinol 7 + NADP+ -> 2-Demethylmenaquinone 7 + S-Adenosyl-L-methionine + NADPH  (cytosol)

11. 1,4-dihydroxy-2-naphthoate polyprenyltransferase (DHNAOT7), EC 2.5.1.74
   2-Demethylmenaquinone 7 + CO2 + NADH + Diphosphate -> 1,4-Dihydroxy-2-naphthoate + all-trans-Heptaprenyl diphosphate + NAD+  (cytosol)

12. 1,4-dihydroxy-2-naphthoate octaprenyltransferase (EC 2.5.1.74) (DHNAOPT)
   1,4-Dihydroxy-2-naphthoate + Phytyl diphosphate <-> CO2 + Demethylphylloquinone + H+ + Diphosphate  (cytosol)
   Genes: WP_000425736.1

13. 2-heptaprenyl-1,4-naphthoquinone methyltransferase (EC 2.1.1.163) (PHYQS), EC 2.1.1.-
   S-Adenosyl-L-methionine + Demethylphylloquinone <-> S-Adenosyl-L-homocysteine + H+ + phylloquinone  (cytosol)
   Genes: ICU_RS09750 or ICU_RS20815

14. 1,4-dihydroxy-2-naphthoate octaprenyltransferase (DHNAOT)
   1,4-Dihydroxy-2-naphthoate + all-trans-Octaprenyl diphosphate -> 2-Demethylmenaquinone 8 + CO2 + H+ + Diphosphate  (cytosol)
   Genes: 1053179.3.576.peg

15. S-adenosylmethione:2-demthylmenaquinone methyltransferase (menaquinone 8) (AMMQT8)
   2-Demethylmenaquinone 8 + S-Adenosyl-L-methionine -> S-Adenosyl-L-homocysteine + H+ + Menaquinone 8  (cytosol)
   Genes: ICU_RS20815 or ICU_RS09750

16. 1,4-dihydroxy-2-naphthoate octaprenyltransferase (DHNAOT4), EC 2.5.1.74
   1,4-Dihydroxy-2-naphthoate + H+ + all-trans-Octaprenyl diphosphate -> 2-Demethylmenaquinol 8 + CO2 + Diphosphate  (cytosol)
   Genes: WP_000425736.1

17. S-adenosylmethione:2-demthylmenaquinole methyltransferase (menaquinone 8) (AMMQLT8), EC 2.1.1.163
   2-Demethylmenaquinol 8 + S-Adenosyl-L-methionine -> S-Adenosyl-L-homocysteine + H+ + Menaquinol 8  (cytosol)

18. 2 succinyl 6 hydroxy 2 4 cyclohexadiene 1 carboxylate synthase (2S6HCC), EC 4.2.99.20, 2.2.1.9
   2-Oxoglutarate + H+ + Isochorismate <-> 2-Succinyl-6-hydroxy-2,4-cyclohexadiene-1-carboxylate + CO2 + Pyruvate  (cytosol)

19. O-succinylbenzoate-CoA synthase (SUCBZS), EC 4.2.1.-
   2-Succinyl-6-hydroxy-2,4-cyclohexadiene-1-carboxylate -> H2O + o-Succinylbenzoate  (cytosol)
   Genes: 1053179.3.582.peg

20. o-succinylbenzoate-CoA ligase (SUCBZL), EC 6.2.1.26
   ATP + CoA + o-Succinylbenzoate -> AMP + Diphosphate + O-Succinylbenzoyl-CoA  (cytosol)
   Genes: 1053179.3.581.peg

21. 1,4-dihydroxy-2-naphthoyl-CoA synthase (DHNAS)
   H+ + O-Succinylbenzoyl-CoA -> 1,4-Dihydroxy-2-naphthoyl-CoA + H2O  (cytosol)
   Genes: ICU_RS02970 or (WP_000775452.1 or ICU_RS12855)

22. 1,4-dihydroxy-2-naphthoyl-CoA hydrolase (NCOAH)
   1,4-Dihydroxy-2-naphthoyl-CoA + H2O -> CoA + 1,4-Dihydroxy-2-naphthoate + H+  (cytosol)
   Genes: 1053179.3.541.peg

23. naphthoate synthase (NPHS), EC 4.1.3.36
   O-Succinylbenzoyl-CoA -> CoA + 1,4-Dihydroxy-2-naphthoate  (cytosol)
   Genes: 1053179.3.580.peg

24. isochorismate synthase (ICHORS), EC 5.4.99.6
   chorismate <-> Isochorismate  (cytosol)
   Genes: 1053179.3.577.peg

25. 2-succinyl-5-enolpyruvyl-6-hydroxy-3-cyclohexene-1-carboxylic-acid synthase (SEPHCHS), EC 2.2.1.9
   2-Oxoglutarate + H+ + Isochorismate -> 2-Succinyl-5-enolpyruvyl-6-hydroxy-3-cyclohexene-1-carboxylate + CO2  (cytosol)
   Genes: 1053179.3.578.peg

26. 2-succinyl-6-hydroxy-2,4-cyclohexadiene-1-carboxylate synthase (SHCHCS3), EC 4.2.99.20
   2-Succinyl-5-enolpyruvyl-6-hydroxy-3-cyclohexene-1-carboxylate -> 2-Succinyl-6-hydroxy-2,4-cyclohexadiene-1-carboxylate + Pyruvate  (cytosol)
   Genes: 1053179.3.579.peg

Genes: ICU_RS20815, ICU_RS09750, WP_000425736.1, 1053179.3.576.peg, ICU_RS02970, WP_000775452.1, ICU_RS12855, 1053179.3.577.peg, 1053179.3.541.peg, 1053179.3.580.peg, 1053179.3.578.peg, 1053179.3.579.peg, 1053179.3.581.peg, 1053179.3.582.peg